A KEGG organism pathway
Organism: Lacticaseibacillus paracasei subsp. paracasei 8700:2 (Prokaryotes > Bacteria > Bacilli > Lacticaseibacillus)
Projected from a reference pathway through KEGG orthologs, so not all of it need apply to this organism.

[Reaction sequence 1]
(1) beta-D-Glucose 6-phosphate => D-Glucono-1,5-lactone 6-phosphate. beta-D-Glucose 6-phosphate + NADP+ <=> D-Glucono-1,5-lactone 6-phosphate + NADPH + H+ (R02736, EC 1.1.1.363, 1.1.1.49). Catalysed by glucose-6-phosphate 1-dehydrogenase: LBPG_02841. Alternatively: beta-D-Glucose 6-phosphate + NAD+ <=> D-Glucono-1,5-lactone 6-phosphate + NADH + H+ (R10907, EC 1.1.1.363). Catalysed by glucose-6-phosphate 1-dehydrogenase: LBPG_02841.
(2) D-Glucono-1,5-lactone 6-phosphate => 6-Phospho-D-gluconate. D-Glucono-1,5-lactone 6-phosphate + H2O <=> 6-Phospho-D-gluconate (R02035, EC 3.1.1.31). Catalysed by 6-phosphogluconolactonase: LBPG_00077.
(3) 6-Phospho-D-gluconate => D-Ribulose 5-phosphate. 6-Phospho-D-gluconate + NADP+ <=> D-Ribulose 5-phosphate + CO2 + NADPH + H+ (R01528, EC 1.1.1.44). Catalysed by 6-phosphogluconate dehydrogenase: LBPG_01337, LBPG_00958, LBPG_01797. Alternatively: 6-Phospho-D-gluconate + NAD+ <=> D-Ribulose 5-phosphate + CO2 + NADH + H+ (R10221, EC 1.1.1.343). Catalysed by 6-phosphogluconate dehydrogenase: LBPG_01337, LBPG_00958, LBPG_01797.

[Reaction sequence 2]
(1) D-Ribulose 5-phosphate + Formaldehyde <=> D-arabino-Hex-3-ulose 6-phosphate (R05338, EC 4.1.2.43). Catalysed by 3-hexulose-6-phosphate synthase: LBPG_03035.
(2) D-arabino-Hex-3-ulose 6-phosphate <=> D-Fructose 6-phosphate (R05339, EC 5.3.1.27). Catalysed by 6-phospho-3-hexuloisomerase: LBPG_03036.
(3) D-Fructose 6-phosphate => D-Fructose 1,6-bisphosphate. ATP + D-Fructose 6-phosphate <=> ADP + D-Fructose 1,6-bisphosphate (R00756, EC 2.7.1.11). Catalysed by 6-phosphofructokinase 1: LBPG_00472.
(4) D-Fructose 1,6-bisphosphate <=> D-Glyceraldehyde 3-phosphate. D-Fructose 1,6-bisphosphate <=> Glycerone phosphate + D-Glyceraldehyde 3-phosphate (R01068, EC 4.1.2.13). Catalysed by fructose-bisphosphate aldolase, class II: LBPG_02618, LBPG_02521, LBPG_02539, LBPG_01726.

[Reaction sequence 3 (genes listed for only part of it)]
(1) beta-D-Glucose 6-phosphate => D-Glucono-1,5-lactone 6-phosphate. Reaction R02736 (LBPG_02841), as in step 1 of reaction sequence 1. Alternatively: Reaction R10907 (LBPG_02841), as in step 1 of reaction sequence 1.
(2) D-Glucono-1,5-lactone 6-phosphate => 6-Phospho-D-gluconate. Reaction R02035 (LBPG_00077), as in step 2 of reaction sequence 1.
(3) 6-Phospho-D-gluconate => D-Ribulose 5-phosphate. Reaction R01528 (LBPG_01337, LBPG_00958, LBPG_01797), as in step 3 of reaction sequence 1. Alternatively: Reaction R10221 (LBPG_01337, LBPG_00958, LBPG_01797), as in step 3 of reaction sequence 1.
(4) D-Ribulose 5-phosphate <=> D-Xylulose 5-phosphate (R01529, EC 5.1.3.1). Catalysed by ribulose-phosphate 3-epimerase: LBPG_00896.
(5) From the product of step 3: D-Ribulose 5-phosphate <=> D-Ribose 5-phosphate. D-Ribose 5-phosphate <=> D-Ribulose 5-phosphate (R01056, EC 5.3.1.6). Catalysed by ribose 5-phosphate isomerase A: LBPG_02239, LBPG_01266.
(6) D-Ribose 5-phosphate + D-Xylulose 5-phosphate <=> Sedoheptulose 7-phosphate + D-Glyceraldehyde 3-phosphate. Reaction R01641. No gene is listed for this step.
(7) Sedoheptulose 7-phosphate + D-Glyceraldehyde 3-phosphate <=> D-Erythrose 4-phosphate + D-Fructose 6-phosphate. Reaction R08575. No gene is listed for this step.
(8) D-Erythrose 4-phosphate + D-Xylulose 5-phosphate <=> D-Fructose 6-phosphate + D-Glyceraldehyde 3-phosphate. Reaction R01067. No gene is listed for this step.
(9) D-Fructose 6-phosphate <=> alpha-D-Glucose 6-phosphate. alpha-D-Glucose 6-phosphate <=> D-Fructose 6-phosphate (R13199, EC 5.3.1.9). Catalysed by glucose-6-phosphate isomerase: LBPG_00691.
(10) alpha-D-Glucose 6-phosphate <=> beta-D-Glucose 6-phosphate (R02739, EC 5.3.1.9). Catalysed by glucose-6-phosphate isomerase: LBPG_00691.

[Further reactions]
2-Dehydro-3-deoxy-6-phospho-D-gluconate <=> D-Glyceraldehyde 3-phosphate + Pyruvate (R05605, EC 4.1.2.14). Catalysed by 2-dehydro-3-deoxyphosphogluconate aldolase / (4S)-4-hydroxy-2-oxoglutarate aldolase: LBPG_01230, LBPG_01594, LBPG_01263, LBPG_01306.
D-Ribose 5-phosphate <=> 5-Phospho-alpha-D-ribose 1-diphosphate. ATP + D-Ribose 5-phosphate <=> AMP + 5-Phospho-alpha-D-ribose 1-diphosphate (R01049, EC 2.7.6.1). Catalysed by ribose-phosphate pyrophosphokinase: LBPG_01146, LBPG_01506.
2-Dehydro-3-deoxy-D-gluconate => 2-Dehydro-3-deoxy-6-phospho-D-gluconate. ATP + 2-Dehydro-3-deoxy-D-gluconate <=> ADP + 2-Dehydro-3-deoxy-6-phospho-D-gluconate (R01541, EC 2.7.1.45). Catalysed by 2-dehydro-3-deoxygluconokinase: LBPG_01264.
D-Xylulose 5-phosphate => D-Glyceraldehyde 3-phosphate. D-Xylulose 5-phosphate + Orthophosphate <=> Acetyl phosphate + D-Glyceraldehyde 3-phosphate + H2O (R01621, EC 4.1.2.9). Catalysed by xylulose-5-phosphate/fructose-6-phosphate phosphoketolase: LBPG_01735.
D-Fructose 1,6-bisphosphate => D-Fructose 6-phosphate. D-Fructose 1,6-bisphosphate + H2O <=> D-Fructose 6-phosphate + Orthophosphate (R00762, EC 3.1.3.11). Catalysed by fructose-1,6-bisphosphatase III: LBPG_01962.
alpha-D-Glucose 6-phosphate <=> beta-D-Fructose 6-phosphate (R02740, EC 5.3.1.9). Catalysed by glucose-6-phosphate isomerase: LBPG_00691.
D-Gluconic acid => 6-Phospho-D-gluconate. ATP + D-Gluconic acid <=> ADP + 6-Phospho-D-gluconate (R01737, EC 2.7.1.12). Catalysed by gluconokinase: LBPG_01798.
D-Ribose <=> D-Ribose 5-phosphate. ATP + D-Ribose <=> ADP + D-Ribose 5-phosphate (R01051, EC 2.7.1.15). Catalysed by ribokinase: LBPG_02500.
alpha-D-Ribose 1-phosphate <=> D-Ribose 5-phosphate (R01057, EC 5.4.2.2, 5.4.2.7). Catalysed by phosphoglucomutase: LBPG_00120; phosphopentomutase: LBPG_02441.
beta-D-Glucose <=> D-Glucono-1,5-lactone. beta-D-Glucose + NAD+ <=> D-Glucono-1,5-lactone + NADH + H+ (R01520, EC 1.1.1.47). Catalysed by glucose 1-dehydrogenase: LBPG_02094.
beta-D-Glucose <=> D-Glucono-1,5-lactone. beta-D-Glucose + NADP+ <=> D-Glucono-1,5-lactone + NADPH + H+ (R01521, EC 1.1.1.47). Catalysed by glucose 1-dehydrogenase: LBPG_02094.
2-Deoxy-D-ribose 1-phosphate <=> 2-Deoxy-D-ribose 5-phosphate (R02749, EC 5.4.2.7). Catalysed by phosphopentomutase: LBPG_02441.
2-Deoxy-D-ribose 5-phosphate <=> D-Glyceraldehyde 3-phosphate. 2-Deoxy-D-ribose 5-phosphate <=> D-Glyceraldehyde 3-phosphate + Acetaldehyde (R01066, EC 4.1.2.4). Catalysed by deoxyribose-phosphate aldolase: LBPG_01544, LBPG_02440.
Deoxyribose <=> 2-Deoxy-D-ribose 5-phosphate. 2-Deoxy-D-ribose 5-phosphate + ADP <=> Deoxyribose + ATP (R02750, EC 2.7.1.15). Catalysed by ribokinase: LBPG_02500.
2-Amino-2-deoxy-D-gluconate => D-Glucosaminate-6-phosphate. 2-Amino-2-deoxy-D-gluconate + Protein N(pi)-phospho-L-histidine <=> D-Glucosaminate-6-phosphate + Protein histidine (R10407, EC 2.7.1.203). Catalysed by D-glucosaminate PTS system EIIB component: LBPG_01356.

This pathway is Pentose phosphate pathway - Lacticaseibacillus paracasei subsp. paracasei 8700:2.
KEGG pathway lpi00030
Class: Metabolism > Carbohydrate metabolism

[Modules complete in this genome]
Formaldehyde assimilation, ribulose monophosphate pathway (M00345)
PRPP biosynthesis, ribose-5P => PRPP (M00005)
Pentose phosphate pathway, oxidative phase, glucose-6P => ribulose-5P (M00006)
Pentose phosphate pathway, archaea, fructose-6P => ribose-5P (M00580)
